Pyrimidine metabolism - Acetobacter pasteurianus IFO 3283-26
KEGG pathway apx00240
Organism: Acetobacter pasteurianus IFO 3283-26 (Prokaryotes > Bacteria > Alphaproteobacteria > Acetobacter)
Derived from the reference map by orthology, which does not show that the pathway is active here.
Only part of this genome's gene assignments is listed here.
Class: Metabolism > Nucleotide metabolism

Pyrimidine degradation, uracil => beta-alanine, thymine => 3-aminoisobutanoate (module M00046, complete in this genome):
1. Uracil <=> 5,6-Dihydrouracil. 5,6-Dihydrouracil + NAD+ <=> Uracil + NADH + H+ (R00977, EC 1.3.1.1). Catalysed by dihydropyrimidine dehydrogenase (NAD+) subunit PreT: APA26_21620; dihydropyrimidine dehydrogenase (NAD+) subunit PreA: APA26_21610.
2. 5,6-Dihydrouracil <=> 3-Ureidopropionate. 5,6-Dihydrouracil + H2O <=> 3-Ureidopropionate (R02269, EC 3.5.2.2). Catalysed by dihydropyrimidinase: APA26_21680.
3. 3-Ureidopropionate => beta-Alanine. 3-Ureidopropionate + H2O <=> beta-Alanine + CO2 + Ammonia (R00905, EC 3.5.1.6). Catalysed by beta-ureidopropionase / N-carbamoyl-L-amino-acid hydrolase: APA26_21600.
4. New starting compound: Thymine <=> (R)-5,6-Dihydrothymine. (R)-5,6-Dihydrothymine + NAD+ <=> Thymine + NADH + H+ (R11026, EC 1.3.1.1). Catalysed by dihydropyrimidine dehydrogenase (NAD+) subunit PreT: APA26_21620; dihydropyrimidine dehydrogenase (NAD+) subunit PreA: APA26_21610.
5. (R)-5,6-Dihydrothymine <=> (R)-3-Ureidoisobutyrate. (R)-5,6-Dihydrothymine + H2O <=> (R)-3-Ureidoisobutyrate (R03055, EC 3.5.2.2). Catalysed by dihydropyrimidinase: APA26_21680.
6. (R)-3-Ureidoisobutyrate => (R)-3-Amino-2-methylpropanoate. (R)-3-Ureidoisobutyrate + H2O <=> (R)-3-Amino-2-methylpropanoate + CO2 + Ammonia (R04666, EC 3.5.1.6). Catalysed by beta-ureidopropionase / N-carbamoyl-L-amino-acid hydrolase: APA26_21600.

Pyrimidine deoxyribonucleotide biosynthesis, UDP => dTTP (module M00938, complete in this genome):
1. UDP => dUDP. dUDP + Thioredoxin disulfide + H2O <=> Thioredoxin + UDP (R02018, EC 1.17.4.1). Catalysed by ribonucleoside-diphosphate reductase alpha chain: APA26_02280, APA26_10600; ribonucleoside-diphosphate reductase beta chain: APA26_10610.
2. dUDP <=> dUTP. ATP + dUDP <=> ADP + dUTP (R02331, EC 2.7.4.6). Catalysed by nucleoside-diphosphate kinase: APA26_19610.
3. dUTP => dUMP. dUTP + H2O <=> dUMP + Diphosphate (R02100, EC 3.6.1.23). Catalysed by dUTP diphosphatase: APA26_12370.
4. dUMP => dTMP. 5,10-Methylenetetrahydrofolate + dUMP + NADPH + H+ <=> Tetrahydrofolate + dTMP + NADP+ (R06613, EC 2.1.1.148). Catalysed by thymidylate synthase (FAD): APA26_24920.
5. dTMP => dTDP. ATP + dTMP <=> ADP + dTDP (R02094, EC 2.7.4.9). Catalysed by dTMP kinase: APA26_11450.
6. dTDP <=> dTTP. ATP + dTDP <=> ADP + dTTP (R02093, EC 2.7.4.6). Catalysed by nucleoside-diphosphate kinase: APA26_19610.

Pyrimidine ribonucleotide biosynthesis, UMP => UDP/UTP,CDP/CTP (module M00052, complete in this genome):
1. UMP <=> UDP. ATP + UMP <=> ADP + UDP (R00158, EC 2.7.4.22). Catalysed by uridylate kinase: APA26_06500.
2. UDP <=> UTP. ATP + UDP <=> ADP + UTP (R00156, EC 2.7.4.6). Catalysed by nucleoside-diphosphate kinase: APA26_19610.
3. UTP => CTP. ATP + UTP + Ammonia <=> ADP + Orthophosphate + CTP (R00571, EC 6.3.4.2). Catalysed by CTP synthase: APA26_12270. Alternatively: ATP + UTP + L-Glutamine + H2O <=> ADP + Orthophosphate + CTP + L-Glutamate (R00573, EC 6.3.4.2). Catalysed by CTP synthase: APA26_12270.
4. CTP <=> CDP. ATP + CDP <=> ADP + CTP (R00570, EC 2.7.4.6). Catalysed by nucleoside-diphosphate kinase: APA26_19610.

Deoxyribonucleotide biosynthesis, ADP/GDP/CDP/UDP => dATP/dGTP/dCTP/dUTP (module M00053, complete in this genome):
1. ADP => dADP. dADP + Thioredoxin disulfide + H2O <=> Thioredoxin + ADP (R02017, EC 1.17.4.1). Catalysed by ribonucleoside-diphosphate reductase alpha chain: APA26_02280, APA26_10600; ribonucleoside-diphosphate reductase beta chain: APA26_10610.
2. dADP => dATP. ATP + dADP <=> ADP + dATP (R01137, EC 2.7.4.6). Catalysed by nucleoside-diphosphate kinase: APA26_19610.
3. New starting compound: GDP => dGDP. dGDP + Thioredoxin disulfide + H2O <=> GDP + Thioredoxin (R02019, EC 1.17.4.1). Catalysed by ribonucleoside-diphosphate reductase alpha chain: APA26_02280, APA26_10600; ribonucleoside-diphosphate reductase beta chain: APA26_10610.
4. dGDP => dGTP. ATP + dGDP <=> ADP + dGTP (R01857, EC 2.7.4.6). Catalysed by nucleoside-diphosphate kinase: APA26_19610.
5. New starting compound: CDP => dCDP. dCDP + Thioredoxin disulfide + H2O <=> Thioredoxin + CDP (R02024, EC 1.17.4.1). Catalysed by ribonucleoside-diphosphate reductase alpha chain: APA26_02280, APA26_10600; ribonucleoside-diphosphate reductase beta chain: APA26_10610.
6. dCDP <=> dCTP. ATP + dCDP <=> ADP + dCTP (R02326, EC 2.7.4.6). Catalysed by nucleoside-diphosphate kinase: APA26_19610.
7. New starting compound: UDP => dUDP. Reaction R02018 (APA26_02280, APA26_10600, APA26_10610), as in step 1 of module M00938.
8. dUDP <=> dUTP. Reaction R02331 (APA26_19610), as in step 2 of module M00938.

De novo pyrimidine biosynthesis, glutamine (+ PRPP) => UMP (module M00051, partly present):
1. L-Glutamine => Carbamoyl phosphate. 2 ATP + L-Glutamine + HCO3- + H2O <=> 2 ADP + Orthophosphate + L-Glutamate + Carbamoyl phosphate (R00575, EC 6.3.5.5). Catalysed by carbamoyl-phosphate synthase large subunit: APA26_09870; carbamoyl-phosphate synthase small subunit: APA26_09880.
2. Carbamoyl phosphate => N-Carbamoyl-L-aspartate. Carbamoyl phosphate + L-Aspartate <=> Orthophosphate + N-Carbamoyl-L-aspartate (R01397, EC 2.1.3.2). Catalysed by aspartate carbamoyltransferase catalytic subunit: APA26_07610.
3. N-Carbamoyl-L-aspartate <=> (S)-Dihydroorotate. (S)-Dihydroorotate + H2O <=> N-Carbamoyl-L-aspartate (R01993, EC 3.5.2.3). Catalysed by dihydroorotase: APA26_01040, APA26_07600.
4. (S)-Dihydroorotate <=> Orotate. (S)-Dihydroorotate + Fumarate <=> Orotate + Succinate (R01867, EC 1.3.98.1). Catalysed by dihydroorotate dehydrogenase (fumarate): APA26_14720. Alternatively: (S)-Dihydroorotate + Quinone <=> Orotate + Hydroquinone (R01868, EC 1.3.5.2). Catalysed by dihydroorotate dehydrogenase: APA26_02520.
5. Orotate + 5-Phospho-alpha-D-ribose 1-diphosphate <=> Orotidine 5'-phosphate. Orotidine 5'-phosphate + Diphosphate <=> Orotate + 5-Phospho-alpha-D-ribose 1-diphosphate (R01870, EC 2.4.2.10). Catalysed by orotate phosphoribosyltransferase: APA26_10650.
6. Orotidine 5'-phosphate => UMP. Orotidine 5'-phosphate <=> UMP + CO2 (R00965, EC 4.1.1.23). Catalysed by orotidine-5'-phosphate decarboxylase: APA26_21740.

Further reactions:
Uracil => (Z)-3-Ureidoacrylate peracid. Uracil + Reduced FMN + Oxygen <=> (Z)-3-Ureidoacrylate peracid + FMN (R09936, EC 1.14.99.46). Catalysed by flavin reductase: ycdH (APA26_22600).
3-Oxopropanoate => 3-Hydroxypropanoate. 3-Hydroxypropanoate + NADP+ <=> 3-Oxopropanoate + NADPH + H+ (R09289, EC 1.1.1.-). Catalysed by 3-hydroxypropanoate dehydrogenase: APA26_00160; 3-hydroxy acid dehydrogenase / malonic semialdehyde reductase: APA26_05540.
Uracil => UMP. UMP + Diphosphate <=> Uracil + 5-Phospho-alpha-D-ribose 1-diphosphate (R00966, EC 2.4.2.9). Catalysed by uracil phosphoribosyltransferase: APA26_17660.
dUMP => dUDP. ATP + dUMP <=> ADP + dUDP (R02098, EC 2.7.4.9). Catalysed by dTMP kinase: APA26_11450.
dTTP => dTMP. dTTP + H2O <=> dTMP + Diphosphate (R11323, EC 3.6.1.9, 3.6.1.-). Catalysed by nucleoside triphosphate diphosphatase: mazG (APA26_03320); nucleoside triphosphate pyrophosphatase: maf (APA26_19910), maf (APA26_26800).
UTP => UMP. UTP + H2O <=> UMP + Diphosphate (R00662, EC 3.6.1.9, 3.6.1.-). Catalysed by nucleoside triphosphate diphosphatase: mazG; nucleoside triphosphate pyrophosphatase: maf.
CTP => CMP. CTP + H2O <=> CMP + Diphosphate (R00515, EC 3.6.1.9, 3.6.1.-). Catalysed by nucleoside triphosphate diphosphatase: mazG; nucleoside triphosphate pyrophosphatase: maf.
CMP <=> CDP. ATP + CMP <=> ADP + CDP (R00512, EC 2.7.4.25). Catalysed by CMP/dCMP kinase: APA26_00590.
dCMP <=> dCDP. ATP + dCMP <=> ADP + dCDP (R01665, EC 2.7.4.25). Catalysed by CMP/dCMP kinase: APA26_00590.
2'-Deoxy-5-hydroxymethylcytidine-5'-diphosphate => 2'-Deoxy-5-hydroxymethylcytidine-5'-triphosphate. 2'-Deoxy-5-hydroxymethylcytidine-5'-diphosphate + ATP <=> 2'-Deoxy-5-hydroxymethylcytidine-5'-triphosphate + ADP (R00139, EC 2.7.4.6). Catalysed by nucleoside-diphosphate kinase: APA26_19610.
dCTP => dUTP. dCTP + H2O <=> dUTP + Ammonia (R02325, EC 3.5.4.13). Catalysed by dCTP deaminase: APA26_03890.
2',3'-Cyclic UMP => 3'-UMP. 2',3'-Cyclic UMP + H2O <=> 3'-UMP (R03538, EC 3.1.4.16). Catalysed by 2',3'-cyclic-nucleotide 2'-phosphodiesterase: APA26_02550.
2',3'-Cyclic CMP => 3'-CMP. 2',3'-Cyclic CMP + H2O <=> 3'-CMP (R03929, EC 3.1.4.16). Catalysed by 2',3'-cyclic-nucleotide 2'-phosphodiesterase: APA26_02550.

Modules complete in this genome:
Pyrimidine degradation, uracil => beta-alanine, thymine => 3-aminoisobutanoate (M00046)
Pyrimidine ribonucleotide biosynthesis, UMP => UDP/UTP,CDP/CTP (M00052)
Deoxyribonucleotide biosynthesis, ADP/GDP/CDP/UDP => dATP/dGTP/dCTP/dUTP (M00053)
Pyrimidine deoxyribonucleotide biosynthesis, UDP => dTTP (M00938)
